A KEGG organism pathway
Organism: Aeromonas veronii TH0426 (Prokaryotes > Bacteria > other Gammaproteobacteria > Aeromonas)
Genes are placed on KEGG's reference pathway by orthology. The organism may not use every step.

Genes
- secY (AMS64_02060): preprotein translocase subunit SecY [K03076]
- AMS64_21770: preprotein translocase subunit SecE [K03073]
- AMS64_18795: preprotein translocase subunit SecG [K03075]
- secD (AMS64_11705): preprotein translocase subunit SecD [K03072]
- secD (AMS64_15265): preprotein translocase subunit SecD [K03072]
- AMS64_11700: preprotein translocase subunit SecF [K03074]
- AMS64_15270: preprotein translocase subunit SecF [K03074]
- yajC (AMS64_11710): preprotein translocase subunit YajC [K03210]
- AMS64_00460: insertase [K03217]
- secA (AMS64_03285): preprotein translocase subunit SecA [K03070; EC 7.4.2.8]
- AMS64_01890: preprotein translocase subunit SecB [K03071]
- AMS64_20280: signal recognition particle [K03106; EC 3.6.5.4]
- AMS64_21510: cell division protein FtsY [K03110]
- AMS64_16940: arsenic ABC transporter ATPase [K01551; EC 7.3.2.7, 7.3.-.-]
- tatA (AMS64_00695): preprotein translocase subunit SecA [K03116]
- AMS64_21595: preprotein translocase subunit TatA [K03116]
- AMS64_00700: preprotein translocase subunit TatB [K03117]
- AMS64_00705: twin-arginine protein translocation system subunit TatC [K03118]
- AMS64_05480: signal peptidase [K03100; EC 3.4.21.89]
- AMS64_20185: lipoprotein signal peptidase [K03101; EC 3.4.23.36]

Name of this pathway: Protein export - Aeromonas veronii TH0426
KEGG pathway avo03060
Class: Genetic Information Processing > Folding, sorting and degradation
